One subsystem of Path2Models BMID000000142138, a genome-scale metabolic model of Francisella tularensis subsp. holarctica F92: 2 reactions and 1 gene.
The model assigns no subsystems; reactions are grouped by the KEGG pathway of their KEGG reaction, so a group may be only a fragment of its pathway. Arrows are two-way because the pipeline did not curate directions.

1. ATP:adenylylsulfate 3'-phosphotransferase, EC 2.7.1.25
   H(+) + 3'-phosphoadenosine-5'-phosphosulfate + ADP <-> adenosine 5'-phosphosulfate + ATP  (intracellular)
   Genes: F92_05745
   KEGG R00509

2. 3'-Phospho-5'-adenylyl sulfate 3'-phosphohydrolase, EC 3.1.3.7
   H2O + 3'-phosphoadenosine-5'-phosphosulfate <-> adenosine 5'-phosphosulfate + phosphate  (intracellular)
   Genes: F92_05745
   KEGG R00508

Subsystem: Sulfur metabolism